Purine metabolism in Borrelia turicatae
Subsystem of 142.3 (emmamglass/PATHGENN), a genome-scale metabolic model of Borrelia turicatae. It holds 46 reactions and 35 genes.
The model file names no subsystems; reactions are grouped by the subsystem or pathway that their identifiers have in BiGG, VMH, KEGG or MetaCyc, so a group may be only a fragment of its pathway.
Identifiers like bof:FQV39_14950 are KEGG genes, often of other species, which seem to stand in for this genome's matching genes.

- ATP → PPi + cAMP + H+ in the cytosol. Adenylate Cyclase, Nucleus (EC 4.6.1.1), encoded by bof:FQV39_14950 or btu:BT0723 or slr:L21SP2_2607 or rbm:TEF_07415 or sulr:B649_05835.
- H2O + cAMP → AMP + H+ in the cytosol. Adenosine 3',5'-Phosphate 5'-Nucleotidohydrolase, Nucleus (EC 3.1.4.17, 3.1.4.53), encoded by ccoh:SAMEA4530647_0482.
- GTP → cGMP + PPi + H+ in the cytosol. Guanylate Cyclase, Nucleus (EC 4.6.1.1, 4.6.1.2), encoded by bof:FQV39_14950 or btu:BT0723 or slr:L21SP2_2607 or rbm:TEF_07415 or sulr:B649_05835.
- PRPP + Adenine → AMP + PPi + H+ in the cytosol. ADENPRIBOSYLTRAN-RXN (EC 2.4.2.7, 2.4.2.8), encoded by btu:BT0777 or btu:BT0421A or geo:Geob_1621 or syf:Synpcc7942_2454.
- Guanine + PRPP → GMP + PPi + H+ in the cytosol. Diphosphate 5-Phospho-Alpha-D-Ribosyltransferase (EC 2.4.2.22, 2.4.2.7, 2.4.2.8), encoded by btu:BT0777 or btu:BT0421A or geo:Geob_1621 or syf:Synpcc7942_2454.
- ATP + H+ + GMP ⇌ ADP + GDP in the cytosol. Guanylate Kinase (EC 2.7.4.8), encoded by btg:BTB_502p06140.
- 5-Amino-4-imidazolecarboxyamide + PRPP → AICAR + PPi + H+ in the cytosol. 1-(5'-Phosphoribosyl)-5-Amino-4-Imidazolecarboxamide:Pyrophosphate Phosphoribosyltransferase (EC 2.4.2.7), encoded by btu:BT0777 or syf:Synpcc7942_2454.
- SAICAR ⇌ Fumarate + AICAR in the cytosol. 6-N-(1,2-Dicarboxyethyl)Amp Amp-Lyase (EC 4.3.2.2), encoded by btu:BT0421C.
- Adenylosuccinate ⇌ AMP + Fumarate in the cytosol. 6-N-(1,2-dicarboxyethyl)AMP AMP-lyase (EC 4.3.2.2), encoded by btu:BT0421C.
- ATP + AMP + H+ ⇌ 2 ADP in the cytosol. Adenylokinase (EC 2.7.4.3), encoded by btu:BT0417.
- XTP + H2O → XMP + PPi + 2 H+ in the cytosol. XTP pyrophosphohydrolase (EC 3.6.1.-, 3.6.1.19, 3.6.1.66), encoded by btu:BT0247.
- H2O + NAD + IMP ⇌ NADH + H+ + XMP in the cytosol. IMP dehydrogenase (EC 1.1.1.205), encoded by btu:BT0_B04 or egv:EGCR1_12365.
- ATP + NH3 + XMP → PPi + AMP + 3 H+ + GMP in the cytosol. Gmp Synthetase (EC 6.3.4.1, 6.3.5.2), encoded by btu:BT0_B05.
- H2O + ATP + L-Glutamine + XMP → PPi + AMP + L-Glutamate + 3 H+ + GMP in the cytosol. GMP synthase (EC 6.3.5.2), encoded by btu:BT0_B05.
- H2O + GTP → PPi + 2 H+ + GMP in the cytosol. GTP diphosphohydrolase (diphosphate-forming) (EC 3.6.1.19, 3.6.1.8), encoded by btu:BT0247.
- GDP + trdrd ⇌ dGDP + H2O + trdox in the cytosol. 2'-Deoxyguanosine 5'-diphosphate:oxidized-thioredoxin (EC 1.17.4.1), encoded by bdu:BDU_1075 or pzi:CWO85_01355 or bane:N187_A26.
- ATP + dGDP ⇌ ADP + dGTP in the cytosol. Dgdp Phosphotransferase (EC 2.7.4.6), encoded by btu:BT0463.
- dGTP + H2O → dGMP + PPi + 2 H+ in the cytosol. 2'-Deoxyguanosine 5'-triphosphate diphosphohydrolase (EC 3.6.1.-, 3.6.1.19), encoded by btu:BT0247.
- ATP + H+ + dGMP ⇌ ADP + dGDP in the cytosol. Dgmp Phosphotransferase (EC 2.7.4.12, 2.7.4.8), encoded by btg:BTB_502p06140.
- Phosphoenolpyruvate + H+ + dGDP ⇌ Pyruvate + dGTP in the cytosol. dATP:pyruvate O2-phosphotransferase (EC 2.7.1.40), encoded by btu:BT0348.
- GDP + Phosphoenolpyruvate + H+ ⇌ Pyruvate + GTP in the cytosol. GTP:pyruvate 2-O-phosphotransferase (EC 2.7.1.40), encoded by btu:BT0348.
- Phosphoenolpyruvate + H+ + dADP ⇌ Pyruvate + dATP in the cytosol. dATP:pyruvate 2-O-phosphotransferase (EC 2.7.1.40), encoded by btu:BT0348.
- ATP + dADP ⇌ dATP + ADP in the cytosol. Dadp Phosphotransferase (EC 2.7.4.6), encoded by btu:BT0463.
- ADP + trdrd ⇌ H2O + dADP + trdox in the cytosol. 2'-Deoxyadenosine 5'-diphosphate:oxidized-thioredoxin (EC 1.17.4.1), encoded by bdu:BDU_1075 or pzi:CWO85_01355 or bane:N187_A26.
- dAMP + ATP + H+ ⇌ dADP + ADP in the cytosol. Atp:Damp Phosphotransferase (EC 2.7.4.11, 2.7.4.3), encoded by btu:BT0417.
- XAN + PRPP → PPi + H+ + XMP in the cytosol. Xmp:Pyrophosphate Phosphoribosyltransferase (EC 2.4.2.22, 2.4.2.8), encoded by btu:BT0421A or geo:Geob_1621.
- IDP + ATP ⇌ ADP + ITP in the cytosol. ATP:IDP phosphotransferase (EC 2.7.4.6), encoded by btu:BT0463.
- ITP + H2O → IMP + PPi + 2 H+ in the cytosol. Inosine 5'-triphosphate pyrophosphohydrolase (EC 3.6.1.-, 3.6.1.19, 3.6.1.8), encoded by btu:BT0247.
- GTP + L-Aspartate + IMP → Phosphate + GDP + 2 H+ + Adenylosuccinate in the cytosol. ADENYLOSUCCINATE-SYNTHASE-RXN (EC 6.3.4.4), encoded by btu:BT0421B.
- →. ATP:ADP phosphatransferase, encoded by btu:BT0463. Closed in the default model.
- ATP + GDP ⇌ ADP + GTP in the cytosol. Gdp Phosphotransferase (EC 2.7.4.6), encoded by btu:BT0463.
- dIDP + ATP ⇌ dITP + ADP in the cytosol. Atp:Didp Phosphotransferase (EC 2.7.4.6), encoded by btu:BT0463.
- dITP + H2O → dIMP + PPi + 2 H+ in the cytosol. 2'-Deoxyinosine-5'-triphosphate pyrophosphohydrolase (EC 3.6.1.-, 3.6.1.19), encoded by btu:BT0247.
- PPi + APS → ATP + Sulfate in the cytosol. Sulfate Adenylyltransferase (EC 2.7.7.4), encoded by rpd:RPD_1153 or aar:Acear_2132 or fsi:Flexsi_0312 or aol:S58_11700 or ahu:A6A40_03165.
- ATP + APS ⇌ ADP + 3-phosphoadenylylsulfate + H+ in the cytosol. Adenylylsulfate Kinase (EC 2.7.1.25), encoded by rpd:RPD_1153 or aar:Acear_2132 or fsi:Flexsi_0312 or aol:S58_11700 or ahu:A6A40_03165.
- Deoxyadenosine + ATP ⇌ ADP + H+ + dAMP in the cytosol. ATP:deoxyadenosine 5'-phosphotransferase (EC 2.7.1.76), encoded by bpak:X966_01185.
- Adenosine + ATP → ADP + AMP + H+ in the cytosol. ADENOSINE-KINASE-RXN (EC 2.7.1.20, 2.7.1.74), encoded by bpak:X966_01185.
- ATP + GTP ⇌ AMP + 2 H+ + Guanosine 5'-triphosphate,3'-diphosphate in the cytosol. Gtp Diphosphokinase (EC 2.7.6.5), encoded by btu:BT0198.
- Guanosine 5'-triphosphate,3'-diphosphate + H2O → Guanosine 3',5'-bis(diphosphate) + Phosphate + H+ in the cytosol. Guanosine-5'-Triphosphate,3'-Diphosphate Pyrophosphatase (EC 3.6.1.11, 3.6.1.40), encoded by tcm:HL41_06670.
- H2O + Guanosine 3',5'-bis(diphosphate) → PPi + GDP in the cytosol. Guanosine-3',5'-bis(diphosphate) 3'-pyrophosphohydrolase (EC 3.1.7.2), encoded by btu:BT0198.
- H2O + ATP → ADP + Phosphate + H+ in the cytosol. 3.6.4.9-RXN (EC 3.6.1.15, 3.6.1.3, 3.6.1.5), encoded by ges:VT84_08615.
- ATP + APS → AppppA + Sulfate + H+ in the cytosol. APS:ATP adenylyltransferase (EC 2.7.7.53), encoded by apb:SAR116_1362.
- ATP + ADP → Phosphate + H+ + AppppA in the cytosol. ADP:ATP adenylyltransferase (EC 2.7.7.53), encoded by apb:SAR116_1362.
- ADP + 2 H+ + Carbamoylphosphate → ATP + CO2 + NH3 in the cytosol. ATP:carbamate phosphotransferase (EC 2.7.2.2), encoded by btu:BT0843A.
- H2O + H+ + Adenine ⇌ NH3 + HYXN in the cytosol. Adenine aminohydrolase (EC 3.5.4.2), encoded by btu:BT0_B07.
- HYXN + PRPP → PPi + H+ + IMP in the cytosol. Hypoxanthine Phosphoribosyltransferase (EC 2.4.2.8), encoded by btu:BT0421A or geo:Geob_1621.

Genes: bof:FQV39_14950, btu:BT0723, slr:L21SP2_2607, rbm:TEF_07415, sulr:B649_05835, btu:BT0777, btu:BT0421A, geo:Geob_1621, syf:Synpcc7942_2454, btu:BT0417, btu:BT0247, btu:BT0421C, bdu:BDU_1075, pzi:CWO85_01355, bane:N187_A26, btu:BT0_B04, egv:EGCR1_12365, btu:BT0463, rpd:RPD_1153, aar:Acear_2132, fsi:Flexsi_0312, aol:S58_11700, ahu:A6A40_03165, ccoh:SAMEA4530647_0482, tcm:HL41_06670, bpak:X966_01185, btu:BT0421B, btu:BT0198, btu:BT0_B05, btu:BT0348, ges:VT84_08615, apb:SAR116_1362, btu:BT0843A, btg:BTB_502p06140, btu:BT0_B07